# Cardiolipin Biosynthesis CL(14:1(9Z)/16:0/16:0/20:0) (SMP0097216, PW098239)

Organism: Drosophila melanogaster
Category: Metabolic

## Summary
Cardiolipin (CL) is an important component of the inner mitochondrial membrane where it constitutes about 20% of the total lipid composition. It is essential for the optimal function of numerous enzymes that are involved in mitochondrial energy metabolism (Wikipedia). Cardiolipin biosynthesis occurs mainly in the mitochondria, but there also exists an alternative synthesis route for CDP-diacylglycerol that takes place in the endoplasmic reticulum. This second route may supplement this pathway. All membrane-localized enzymes are coloured dark green in the image. First, dihydroxyacetone phosphate (or glycerone phosphate) from glycolysis is used by the cytosolic enzyme glycerol-3-phosphate dehydrogenase [NAD(+)] to synthesize sn-glycerol 3-phosphate. Second, the mitochondrial outer membrane enzyme glycerol-3-phosphate acyltransferase esterifies an acyl-group to the sn-1 position of sn-glycerol 3-phosphate to form 1-acyl-sn-glycerol 3-phosphate (lysophosphatidic acid or LPA). Third, the enzyme 1-acyl-sn-glycerol-3-phosphate acyltransferase converts LPA into phosphatidic acid (PA or 1,2-diacyl-sn-glycerol 3-phosphate) by esterifying an acyl-group to the sn-2 position of the glycerol backbone. PA is then transferred to the inner mitochondrial membrane to continue cardiolipin synthesis. Fourth, magnesium-dependent phosphatidate cytidylyltransferase catalyzes the conversion of PA into CDP-diacylglycerol. Fifth, CDP-diacylglycerol--glycerol-3-phosphate 3-phosphatidyltransferase synthesizes phosphatidylglycerophosphate (PGP). Sixth, phosphatidylglycerophosphatase and protein-tyrosine phosphatase dephosphorylates PGP to form phosphatidylglycerol (PG). Last, cardiolipin synthase catalyzes the synthesis of cardiolipin by transferring a phosphatidyl group from a second CDP-diacylglycerol to PG. It requires a divalent metal cation cofactor.

## Proteins
Phosphatidate cytidylyltransferase (CdsA-RA, B6IDT4); BcDNA.GH07066 (mino, Q9Y137); 1-acyl-sn-glycerol-3-phosphate acyltransferase (Agpat1, Q9VYJ4); Glycerol-3-phosphate dehydrogenase [NAD(+)], cytoplasmic (Gpdh, Q9VML0); CDP-diacylglycerol--glycerol-3-phosphate 3-phosphatidyltransferase (PL D, Q9VE36); Phosphatidylglycerophosphatase and protein-tyrosine phosphatase 1 (PTPMT1, Q9VCI6); Probable cardiolipin synthase (CMP-forming) (CLS, Q9VBN4)

## Metabolites
CDP-DG(14:1(9Z)/16:0); CDP-DG(16:0/20:0); CL(14:1(9Z)/16:0/16:0/20:0); Coenzyme A; Cytidine monophosphate; Cytidine triphosphate; Dihydroxyacetone phosphate; Glycerol 3-phosphate; Hydrogen Ion; LPA(14:1(9Z)/0:0); Myristoleoyl-CoA; NAD; NADH; PA(14:1(9Z)/16:0); PG(14:1(9Z)/16:0); PGP(14:1(9Z)/16:0); Palmityl-CoA; Phosphate; Pyrophosphate; Water

## Reactions and transport
1. NADH + Dihydroxyacetone phosphate + Hydrogen Ion => NAD + Glycerol 3-phosphate; catalysed by Glycerol-3-phosphate dehydrogenase [NAD(+)], cytoplasmic (Gpdh)
2. Myristoleoyl-CoA + Glycerol 3-phosphate => Coenzyme A + LPA(14:1(9Z)/0:0); catalysed by BcDNA.GH07066 (mino)
3. Palmityl-CoA + LPA(14:1(9Z)/0:0) => Coenzyme A + PA(14:1(9Z)/16:0); catalysed by 1-acyl-sn-glycerol-3-phosphate acyltransferase (Agpat1)
4. Transport: PA(14:1(9Z)/16:0) [Mitochondrial Outer Membrane] => PA(14:1(9Z)/16:0) [Mitochondrial Inner Membrane]
5. Cytidine triphosphate + PA(14:1(9Z)/16:0) => Pyrophosphate + CDP-DG(14:1(9Z)/16:0); catalysed by Phosphatidate cytidylyltransferase (CdsA-RA); EC 2.7.7.41
6. CDP-DG(14:1(9Z)/16:0) + Glycerol 3-phosphate => Cytidine monophosphate + PGP(14:1(9Z)/16:0); catalysed by CDP-diacylglycerol--glycerol-3-phosphate 3-phosphatidyltransferase (PL D); EC 2.7.8.5
7. Water + PGP(14:1(9Z)/16:0) => PG(14:1(9Z)/16:0) + Phosphate; catalysed by Phosphatidylglycerophosphatase and protein-tyrosine phosphatase 1 (PTPMT1)
8. CDP-DG(16:0/20:0) + PG(14:1(9Z)/16:0) => Cytidine monophosphate + CL(14:1(9Z)/16:0/16:0/20:0); catalysed by Probable cardiolipin synthase (CMP-forming) (CLS)

## Linked pathways
Glycolysis via Dihydroxyacetone phosphate